Vitamin B6 metabolism in Roseburia intestinalis
Subsystem of . (ModelSEED/MicrobiomeNotebooks), a genome-scale metabolic model of Roseburia intestinalis. It holds 3 reactions and 4 genes.
The model file names no subsystems; reactions are grouped by the subsystem or pathway that their identifiers have in BiGG, VMH, KEGG or MetaCyc, so a group may be only a fragment of its pathway.

reaction | equation | compartment | EC | gene rule | PMID
rxn03446_c0: O-Phospho-4-hydroxy-L-threonine phospho-lyase (adding water) | H2O + 4-(Phosphonooxy)-threonine -> Phosphate + 4-Hydroxy-L-threonine | cytosol | 4.2.3.1 | GGDGDE_10430 | -
rxn05144_c0: Pyridoxal 5-phosphate synthase | L-Glutamine + Glyceraldehyde3-phosphate + D-Ribulose5-phosphate -> 3 H2O + Phosphate + Pyridoxal phosphate + L-Glutamate + H+ | cytosol | - | GGDGDE_18760 and GGDGDE_18765 | -
rxn03445_c0: O-Phospho-4-hydroxy-L-threonine:2-oxoglutarate aminotransferase | 2-Oxoglutarate + 4-(Phosphonooxy)-threonine <-> L-Glutamate + 2-Oxo-3-hydroxy-4-phosphobutanoate | cytosol | 2.6.1.52 | GGDGDE_14555 | -